One subsystem of Path2Models BMID000000140233, a genome-scale metabolic model of Thauera sp. (strain MZ1T): 29 reactions and 48 genes.
The model assigns no subsystems; reactions are grouped by the KEGG pathway of their KEGG reaction, so a group may be only a fragment of its pathway. Arrows are two-way because the pipeline did not curate directions.

reaction | equation | compartment | EC | gene rule | PMID
Acetyl-CoA:acetyl-CoA C-acetyltransferase | CoA + acetoacetyl-CoA(4-) <=> 2 acetyl-CoA(4-) | intracellular | 2.3.1.16, 2.3.1.9 | Tmz1t_0732 or Tmz1t_0806 or Tmz1t_2491 or Tmz1t_2659 | -
(S)-3-hydroxy-3-methylglutaryl-CoA acetoacetate-lyase (acetyl-CoA-forming) | acetoacetate + acetyl-CoA(4-) <=> (3S)-3-hydroxy-3-methylglutaryl-CoA(5-) | intracellular | 4.1.3.4 | Tmz1t_0753 or MetaCyc_GHEJ_758_MONOMER | -
(S)-3-Hydroxy-3-methylglutaryl-CoA hydro-lyase (trans-3-methylglutaconyl-CoA-forming) | H2O + 3-methylglutaconyl-CoA <=> (3S)-3-hydroxy-3-methylglutaryl-CoA(5-) | intracellular | 4.2.1.18 | Tmz1t_0750 or Tmz1t_1507 or MetaCyc_GHEJ_755_MONOMER | -
acetyl-CoA:propanoyl-CoA 2-C-acetyltransferase | CoA + 2-methylacetoacetyl-CoA(4-) <=> acetyl-CoA(4-) + propionyl-CoA(4-) | intracellular | 2.3.1.16, 2.3.1.9 | Tmz1t_0409 or Tmz1t_0810 | -
Propanoyl-CoA:carbon-dioxide ligase (ADP-forming) | H(+) + (S)-methylmalonyl-CoA(5-) + ADP + phosphate <=> ATP + bicarbonate + propionyl-CoA(4-) | intracellular | 6.4.1.3 | Tmz1t_3483 or Tmz1t_3484 | -
3-Methylcrotonoyl-CoA:carbon-dioxide ligase (ADP-forming) | H(+) + ADP + phosphate + 3-methylglutaconyl-CoA <=> ATP + 3-methylbut-2-enoyl-CoA + bicarbonate | intracellular | 6.4.1.4 | Tmz1t_0749 or Tmz1t_0751 | -
3-Hydroxyisopentyl-CoA hydro-lyase | H2O + 3-methylbut-2-enoyl-CoA <=> 3-hydroxyisovaleryl-CoA | intracellular | 4.2.1.17 | Tmz1t_0807 or Tmz1t_0876 | -
3-methylbutanoyl-CoA:(acceptor) 2,3-oxidoreductase | H(+) + isovaleryl-CoA + FAD <=> H(+) + FADH2 + 3-methylbut-2-enoyl-CoA | intracellular | 1.3.8.4, 1.3.8.7, 1.3.99.10, 1.3.99.3 | Tmz1t_0748 or Tmz1t_0408 | -
(2S,3S)-3-Hydroxy-2-methylbutanoyl-CoA hydro-liase | H2O + 2-methylbut-2-enoyl-CoA <=> (2S,3S)-3-hydroxy-2-methylbutanoyl-CoA(4-) | intracellular | 4.2.1.17 | Tmz1t_0807 or Tmz1t_0876 | -
(2S,3S)-3-hydroxy-2-methylbutanoyl-CoA:NAD+ oxidoreductase | H(+) + NADH(2-) + 2-methylacetoacetyl-CoA(4-) <=> (2S,3S)-3-hydroxy-2-methylbutanoyl-CoA(4-) + NAD(+) | intracellular | 1.1.1.178, 1.1.1.35 | Tmz1t_0807 | -
enzyme N6-(dihydrolipoyl)lysine:NAD+ oxidoreductase | H(+) + NADH(2-) + Enzyme N6-(lipoyl)lysine <=> dihydrolipoylprotein + NAD(+) | intracellular | 1.8.1.4 | Tmz1t_2542 or Tmz1t_3197 or Tmz1t_2543 or Tmz1t_2544 or Tmz1t_2955 or Tmz1t_2956 or Tmz1t_1413 or Tmz1t_1414 or Tmz1t_1415 or Tmz1t_1965 or Tmz1t_1966 or Tmz1t_1967 or Tmz1t_3195 or Tmz1t_3196 or Tmz1t_2962 or Tmz1t_2963 or Tmz1t_2964 or Tmz1t_2966 | -
(S)-2-methylbutanoyl-CoA:enzyme N6-(dihydrolipoyl)lysine S-(2-methylbutanoyl)transferase | dihydrolipoylprotein + 2-methylbutanoyl-CoA <=> CoA + [Dihydrolipoyllysine-residue (2-methylpropanoyl)transferase] S-(2-methylbutanoyl)dihydrolipoyllysine | intracellular | 2.3.1.168 | Tmz1t_2542 or Tmz1t_3197 | -
R07604 | H(+) + [Dihydrolipoyllysine-residue (2-methylpropanoyl)transferase] S-(2-methylbutanoyl)dihydrolipoyllysine + Thiamine diphosphate <=> 2-Methyl-1-hydroxybutyl-TPP + Enzyme N6-(lipoyl)lysine | intracellular | 1.2.4.4 | Tmz1t_2542 or Tmz1t_3197 | -
R07603 | 2 H(+) + (S)-3-methyl-2-oxovalerate + Thiamine diphosphate <=> CO(2) + 2-Methyl-1-hydroxybutyl-TPP | intracellular | 1.2.4.4 | Tmz1t_2542 or Tmz1t_3197 | -
3-methyl-2-oxobutanoate:ferredoxin oxidoreductase (decarboxylating;CoA-2-methylpropanoylating) | H(+) + CO(2) + reduced ferredoxin + isobutyryl-CoA <=> CoA + oxidized ferredoxin + 3-methyl-2-oxobutanoate | intracellular | 1.2.7.7 | MetaCyc_GHEJ_2900_MONOMER | -
L-Valine:2-oxoglutarate aminotransferase | 3-methyl-2-oxobutanoate + L-glutamate <=> L-valine zwitterion + 2-oxoglutarate | intracellular | 2.6.1.42, 2.6.1.6 | Tmz1t_1209 or Tmz1t_1037 or Tmz1t_2579 or MetaCyc_GHEJ_1218_MONOMER | -
L-Isoleucine:2-oxoglutarate aminotransferase | 2-oxoglutarate + L-isoleucine zwitterion <=> (S)-3-methyl-2-oxovalerate + L-glutamate | intracellular | 2.6.1.42, 2.6.1.67 | Tmz1t_1209 or Tmz1t_1037 or MetaCyc_GHEJ_1218_MONOMER | -
L-Isoleucine:oxygen oxidoreductase (deaminating) | H2O + L-isoleucine zwitterion + dioxygen <=> NH4(+) + hydrogen peroxide + (S)-3-methyl-2-oxovalerate | intracellular | 1.4.3.2 | Tmz1t_1209 | -
(3R)-beta-leucine:NAD+ oxidoreductase(deaminating) | H2O + (3R)-beta-leucine zwitterion + NAD(+) <=> H(+) + NADH(2-) + NH4(+) + 3-oxo-4-methylpentanoate | intracellular | 1.4.1.9 | Tmz1t_1037 | -
L-leucine:NAD+ oxidoreductase (deaminating) | H(+) + NADH(2-) + NH4(+) + 4-methyl-2-oxopentanoate <=> L-leucine zwitterion + H2O + NAD(+) | intracellular | 1.4.1.9 | Tmz1t_1037 or Tmz1t_1209 | -
L-Leucine:2-oxoglutarate aminotransferase | 4-methyl-2-oxopentanoate + L-glutamate <=> L-leucine zwitterion + 2-oxoglutarate | intracellular | 2.6.1.42, 2.6.1.6, 2.6.1.67 | Tmz1t_1209 or Tmz1t_1037 or MetaCyc_GHEJ_1218_MONOMER | -
L-3-amino-isobutanoate:2-oxoglutarate aminotransferase | 2-oxoglutarate + (S)-3-aminoisobutyric acid zwitterion <=> L-glutamate + (S)-methylmalonate semialdehyde | intracellular | 2.6.1.22 | Tmz1t_0429 or MetaCyc_GHEJ_434_MONOMER | -
3-Hydroxy-2-methylpropanoate:NAD+ oxidoreductase | 3-hydroxy-2-isobutyrate + NAD(+) <=> H(+) + NADH(2-) + (S)-methylmalonate semialdehyde | intracellular | 1.1.1.31, 1.1.1.35 | Tmz1t_0807 | -
(S)-Methylmalonate semialdehyde:NAD+ oxidoreductase | H2O + NAD(+) + (S)-methylmalonate semialdehyde <=> 2 H(+) + NADH(2-) + methylmalonate(2-) | intracellular | 1.2.1.3 | Tmz1t_2872 or Tmz1t_3946 | -
L-Valine:NAD+ oxidoreductase(deaminating) | H(+) + NADH(2-) + NH4(+) + 3-methyl-2-oxobutanoate <=> L-valine zwitterion + H2O + NAD(+) | intracellular | 1.4.1.23, 1.4.1.9 | Tmz1t_1037 or Tmz1t_1209 or Tmz1t_2579 | -
(R)-Methylmalonyl-CoA CoA-carbonylmutase | succinyl-CoA(5-) <=> (R)-methylmalonyl-CoA(5-) | intracellular | 5.4.99.2 | Tmz1t_3371 or Tmz1t_3486 | -
(S)-3-Hydroxyisobutyryl-CoA hydro-lyase | H2O + methacrylyl-CoA <=> (S)-3-hydroxyisobutyryl-CoA | intracellular | 4.2.1.17 | Tmz1t_0807 or Tmz1t_0876 | -
2-methylpropanoyl-CoA:(acceptor) 2,3-oxidoreductase | AH2 + methacrylyl-CoA <=> isobutyryl-CoA + an oxidized electron acceptor | intracellular | 1.3.8.1, 1.3.8.7, 1.3.99.-, 1.3.99.12 | Tmz1t_0408 | -
(S)-2-methylbutanoyl-CoA:acceptor 2,3-oxidoreductase | AH2 + 2-methylbut-2-enoyl-CoA <=> 2-methylbutanoyl-CoA + an oxidized electron acceptor | intracellular | 1.3.8.1, 1.3.8.7, 1.3.99.12, 1.3.99.2, 1.3.99.3 | Tmz1t_0408 | -

Subsystem: Valine, leucine and isoleucine degradation